One subsystem of Path2Models BMID000000141522, a genome-scale metabolic model of Escherichia coli O55:H7 (strain CB9615 / EPEC): 4 reactions and 4 genes.
The model assigns no subsystems; reactions are grouped by the KEGG pathway of their KEGG reaction, so a group may be only a fragment of its pathway. Arrows are two-way because the pipeline did not curate directions.

1. 3-methylcrotonyl-CoA:acetyl-CoA C-acyltransferase, EC 2.3.1.16
   CoA + 5-methyl-3-oxo-4-hexenoyl-CoA ⇌ acetyl-CoA(4-) + 3-methylbut-2-enoyl-CoA  (intracellular)
   Genes: G2583_2878 or G2583_4643

2. 7-methyl-3-oxo-6-octenoyl-CoA:acetyl-CoA C-acyltransferase, EC 2.3.1.-, 2.3.1.16
   CoA + 7-methyl-3-oxooct-6-enoyl-CoA OK ⇌ acetyl-CoA(4-) + 5-methylhex-4-enoyl-CoA  (intracellular)
   Genes: G2583_2878 or G2583_4643

3. 3-hydroxy-5-methylhex-4-enoyl-CoA:NAD+ oxidoreductase, EC 1.1.1.35
   H(+) + NADH(2-) + 5-methyl-3-oxo-4-hexenoyl-CoA ⇌ 3-hydroxy-5-methylhex-4-enoyl-CoA + NAD(+)  (intracellular)
   Genes: G2583_2877 or G2583_4644

4. 3-hydroxy-5-methylhex-4-enoyl-CoA hydro-lyase, EC 4.2.1.-, 4.2.1.17
   H2O + (2E)-5-methylhexa-2,4-dienoyl-CoA ⇌ 3-hydroxy-5-methylhex-4-enoyl-CoA  (intracellular)
   Genes: G2583_2877 or G2583_4644

Genes: G2583_2878, G2583_4643, G2583_2877, G2583_4644

Subsystem: Geraniol degradation